AGORA2 Escherichia coli C639 08: Pentose and glucuronate interconversions
Organism: Escherichia coli C639 08
30 reactions and 54 genes.

- 2-Dehydro-3-deoxy-L-pentonate <=> glycolaldehyde + Pyruvate in the cytosol. 2-dehydro-3-deoxy-D-pentonate aldolase, encoded by WP_001198717.1.
- 2-Dehydro-3-deoxy-D-fuconate <=> (R)-lactaldehyde + Pyruvate in the cytosol. 2-Dehydro-3-deoxy-D-fuconate glycolaldehyde, encoded by WP_001198717.1.
- H+ + (R)-lactaldehyde + NADH <=> (R)-propane-1,2-diol + NAD+ in the cytosol. lacaldehyde reductase (R-propane-1,2-diol forming) (EC 1.1.1.77), encoded by WP_001816214.1 or ECC63908_RS11610.
- H+ + (R)-lactaldehyde + NADPH <=> (R)-propane-1,2-diol + NADP+ in the cytosol. Lacaldehyde reductase (R-propane-1,2-diol forming), NADPH (EC 1.1.1.21), encoded by ECC63908_RS20970.
- D-ribulose 5-phosphate(2-) <=> D-Arabinose 5-phosphate in the cytosol. arabinose-5-phosphate isomerase (EC 5.3.1.13), encoded by ECC63908_RS23610 or ECC63908_RS11380.
- D-Arabinose + ATP <=> ADP + D-Arabinose 5-phosphate + H+ in the cytosol. ATP:D-arabinose 5-phosphotransferase, encoded by ECC63908_RS03175.
- D-Altronate => 2-Dehydro-3-deoxy-D-gluconate + H2O in the cytosol. altronate hydrolase (EC 4.2.1.7), encoded by ECC63908_RS23130 or WP_001199369.1.
- 2-Dehydro-3-deoxy-D-gluconate + ATP => 2-Dehydro-3-deoxy-D-gluconate 6-phosphate + ADP + H+ in the cytosol. 2-dehydro-3-deoxygluconokinase (EC 2.7.1.178, 2.7.1.45), encoded by ECC63908_RS10590.
- 2-Dehydro-3-deoxy-D-gluconate + NAD+ <=> 2,5-Diketo-3-deoxy-D-gluconate + H+ + NADH in the cytosol. 2-deoxy-D-gluconate 3-dehydrogenase, encoded by WP_000603518.1 or ECC63908_RS11385.
- L-arabinose <=> L-Ribulose in the cytosol. L-arabinose isomerase (EC 5.3.1.4), encoded by (WP_000151764.1 or ECC63908_RS01420) or (WP_001170687.1 or ECC63908_RS05745 or ECC63908_RS21210 or ECC63908_RS21120).
- 2-Deoxy-D-gluconate + NAD+ <=> 3-Dehydro-2-deoxy-D-gluconate + H+ + NADH in the cytosol. 2-deoxy-D-gluconate 3-dehydrogenase, encoded by WP_000603518.1 or ECC63908_RS11385.
- D-ribose <=> D-ribulose in the cytosol. D ribose aldose ketose isomerase, encoded by ECC63908_RS08765.
- L-Galactono-1,4-lactone + O2 <=> L-ascorbate + Hydrogen peroxide + H+ in the cytosol. L-Galactono-1,4-lactone:oxygen 3-oxidoreductase, encoded by WP_000853959.1.
- gamma-D-Galactonolactone + H2O <=> D-Galactonate + H+ in the cytosol. D-Galactono-1,4-lactone hydroxyacylhydrolase, encoded by WP_000635529.1 or WP_000152945.1.
- ATP + D-Galacturonate <=> ADP + D-Galacturonate 1-phosphate in the cytosol. ATP:D-galacturonate 1-phosphotransferase, encoded by WP_001295424.1.
- D-glucuronate <=> D-Fructuronate in the cytosol. glucuronate isomerase (D-glucuronate) (EC 5.3.1.12), encoded by (WP_000187442.1 or ECC63908_RS23135) or WP_000586421.1.
- D-Mannonate + NAD+ <=> D-Fructuronate + H+ + NADH in the cytosol. Mannonate oxidoreductase (EC 1.1.1.57), encoded by WP_000527787.1 or WP_000016335.1 or WP_001091922.1 or ECC63908_RS16685 or ECC63908_RS19800 or ECC63908_RS05565 or WP_000208180.1.
- D-Galacturonate <=> D-Tagaturonate in the cytosol. glucuronate isomerase (D-galacturonate) (EC 5.3.1.12), encoded by (ECC63908_RS23135 or WP_000187442.1) or WP_000586421.1.
- D-Altronate + NAD+ <=> H+ + NADH + D-Tagaturonate in the cytosol. tagaturonate reductase (EC 1.1.1.58), encoded by ECC63908_RS05455 or WP_024214773.1.
- 3-keto-L-gulonate-6-phosphate + H+ => CO2 + L-Xylulose 5-phosphate in the cytosol. 3-keto-L-gulonate 6-phosphate decarboxylase (EC 4.1.1.85), encoded by ECC63908_RS14490.
- L-Ribulose 5-phosphate <=> L-Xylulose 5-phosphate in the cytosol. L-ribulose-5-phosphate 3-epimerase (EC 5.1.3.22, 5.-.-.-), encoded by 1126911.3.2628_38.peg or 1126911.3.2890_37.peg.
- D-Mannonate => 2-Dehydro-3-deoxy-D-gluconate + H2O in the cytosol. D-mannonate hydrolyase (EC 4.2.1.8), encoded by WP_000438571.1 or ECC63908_RS16680.
- ATP + D-ribulose 5-phosphate(2-) <=> ADP + H+ + D-Ribulose 1,5-bisphosphate in the cytosol. ATP:D-ribulose-5-phosphate 1-phosphotransferase (EC 2.7.1.19), encoded by WP_001274684.1 or ECC63908_RS01025.
- L-Ribulose 5-phosphate <=> D-xylulose 5-phosphate(2-) in the cytosol. L-ribulose-phosphate 4-epimerase (EC 5.1.3.4), encoded by ECC63908_RS01415 or WP_000893156.1 or WP_000888697.1.
- ATP + L-xylulose <=> ADP + H+ + L-Xylulose 1-phosphate in the cytosol. Rhamnulokinase (EC 2.7.1.5), encoded by WP_000144066.1 or ECC63908_RS13640.
- UDPglucose <=> H2O + UDP-4-dehydro-6-deoxy-D-glucose in the cytosol. UDP-glucose 4,6-hydro-lyase (UDP-4-dehydro-6-deoxy-D-glucose-forming), encoded by WP_000438571.1 or ECC63908_RS16680.
- H2O + 2 NAD+ + UDPglucose <=> 3 H+ + 2 NADH + UDP-D-glucuronate in the cytosol. UDPglucoseNAD+ oxidoreductase (EC 1.1.1.22), encoded by WP_000704896.1 or ECC63908_RS21090.
- aldehydo-D-xylose <=> D-xylulose in the cytosol. xylose isomerase (EC 5.3.1.5), encoded by (WP_001149592.1 or ECC63908_RS04045) or (WP_000789981.1 or ECC63908_RS04200).
- 3-dehydro-L-gulonate + NADP+ <=> (4R,5S)-4,5,6-trihydroxy-2,3-dioxohexanoate + H+ + NADPH in the cytosol. 3-Dehydro-L-gulonate:NAD+ 2-oxidoreductase (EC 1.1.1.130), encoded by ECC63908_RS03995 or ECC63908_RS03995.
- (4R,5S)-4,5,6-trihydroxy-2,3-dioxohexanoate + H+ + NADH => 3-dehydro-L-gulonate + NAD+ in the cytosol. 2,3 dioxo-L-gulonate reductase (EC 1.1.1.-), encoded by ECC63908_RS03995 or ECC63908_RS03995.